One subsystem of universal_model_io (krotlkpt/D_glgC_FBA), a genome-scale metabolic model of an organism or community that the file does not name: 76 reactions.
The model file names no subsystems; reactions are grouped by the subsystem or pathway that their identifiers have in BiGG, VMH, KEGG or MetaCyc, so a group may be only a fragment of its pathway.

1. Acyl-CoA dehydrogenase (octadecanoyl-CoA)
   FAD + Stearoyl-CoA (n-C18:0CoA) → FADH2 + Trans-Octadec-2-enoyl-CoA  (cytosol)

2. 3-cis-2-trans-enoyl-CoA isomerase, EC 5.3.3.8
   Tetradecenoyl-CoA (n-C14:1CoA) → Trans-Tetradec-2-enoyl-CoA  (cytosol)

3. 3-cis-2-trans-enoyl-CoA isomerase, EC 5.3.3.8
   Hexadecenoyl-CoA (n-C16:1CoA) → Trans-Hexadec-2-enoyl-CoA  (cytosol)

4. 3-cis-2-trans-enoyl-CoA isomerase, EC 5.3.3.8
   Octadecenoyl-CoA (n-C18:1CoA) → Trans-Octadec-2-enoyl-CoA  (cytosol)

5. Acetyl-CoA C-acyltransferase (butanoyl-CoA) (r), EC 2.3.1.16, 2.3.1.9
   Acetyl-CoA + Butanoyl-CoA → 3-Oxohexanoyl-CoA + CoA  (cytosol)

6. 3-hydroxyacyl-CoA dehydrogenase (3-oxohexanoyl-CoA), EC 1.1.1.211, 1.1.1.35
   3-Oxohexanoyl-CoA + H+ + NADH → (S)-3-Hydroxyhexanoyl-CoA + NAD+  (cytosol)

7. 3-hydroxyacyl-CoA dehydratase (3-hydroxyhexanoyl-CoA), EC 4.2.1.17, 4.2.1.74
   (S)-3-Hydroxyhexanoyl-CoA → H2O + Trans-Hex-2-enoyl-CoA  (cytosol)

8. 3-hydroxyacyl-CoA dehydrogenase (3-oxohexanoyl-CoA), EC 1.1.1.211, 1.1.1.35
   (S)-3-Hydroxyhexanoyl-CoA + NAD+ → 3-Oxohexanoyl-CoA + H+ + NADH  (cytosol)

9. 3-ketoacyl-CoA thiolase
   3-Oxohexanoyl-CoA + CoA → Acetyl-CoA + Butanoyl-CoA  (cytosol)

10. Acetyl-CoA C-acyltransferase (hexanoyl-CoA) (r), EC 2.3.1.9
   Acetyl-CoA + Hexanoyl-CoA (n-C6:0CoA) → 3-Oxooctanoyl-CoA + CoA  (cytosol)

11. 3-hydroxyacyl-CoA dehydrogenase (3-oxooctanoyl-CoA), EC 1.1.1.211, 1.1.1.35
   3-Oxooctanoyl-CoA + H+ + NADH → (S)-3-Hydroxyoctanoyl-CoA + NAD+  (cytosol)

12. 3-hydroxyacyl-CoA dehydratase (3-hydroxyoctanoyl-CoA), EC 4.2.1.17, 4.2.1.74
   (S)-3-Hydroxyoctanoyl-CoA → H2O + Trans-Oct-2-enoyl-CoA  (cytosol)

13. 3-hydroxyacyl-CoA dehydrogenase (3-oxooctanoyl-CoA), EC 1.1.1.211, 1.1.1.35
   (S)-3-Hydroxyoctanoyl-CoA + NAD+ → 3-Oxooctanoyl-CoA + H+ + NADH  (cytosol)

14. 3-ketoacyl-CoA thiolase
   3-Oxooctanoyl-CoA + CoA → Acetyl-CoA + Hexanoyl-CoA (n-C6:0CoA)  (cytosol)

15. Acetyl-CoA C-acyltransferase (octanoyl-CoA) (r), EC 2.3.1.16, 2.3.1.9
   Acetyl-CoA + Octanoyl-CoA (n-C8:0CoA) → 3-Oxodecanoyl-CoA + CoA  (cytosol)

16. 3-hydroxyacyl-CoA dehydrogenase (3-oxodecanoyl-CoA), EC 1.1.1.211, 1.1.1.35
   3-Oxodecanoyl-CoA + H+ + NADH → (S)-3-Hydroxydecanoyl-CoA + NAD+  (cytosol)

17. 3-hydroxyacyl-CoA dehydratase (3-hydroxydecanoyl-CoA), EC 4.2.1.17, 4.2.1.74
   (S)-3-Hydroxydecanoyl-CoA → Trans-Dec-2-enoyl-CoA + H2O  (cytosol)

18. 3-hydroxyacyl-CoA dehydrogenase (3-oxodecanoyl-CoA), EC 1.1.1.211, 1.1.1.35
   (S)-3-Hydroxydecanoyl-CoA + NAD+ → 3-Oxodecanoyl-CoA + H+ + NADH  (cytosol)

19. 3-ketoacyl-CoA thiolase
   3-Oxodecanoyl-CoA + CoA → Acetyl-CoA + Octanoyl-CoA (n-C8:0CoA)  (cytosol)

20. Acetyl-CoA C-acyltransferase (decanoyl-CoA) (r), EC 2.3.1.9
   Acetyl-CoA + Decanoyl-CoA (n-C10:0CoA) → 3-Oxododecanoyl-CoA + CoA  (cytosol)

21. 3-hydroxyacyl-CoA dehydrogenase (3-oxododecanoyl-CoA), EC 1.1.1.211, 1.1.1.35
   3-Oxododecanoyl-CoA + H+ + NADH → (S)-3-Hydroxydodecanoyl-CoA + NAD+  (cytosol)

22. 3-hydroxyacyl-CoA dehydratase (3-hydroxydodecanoyl-CoA), EC 4.2.1.17, 4.2.1.74
   (S)-3-Hydroxydodecanoyl-CoA → Trans-Dodec-2-enoyl-CoA + H2O  (cytosol)

23. 3-hydroxyacyl-CoA dehydrogenase (3-oxododecanoyl-CoA), EC 1.1.1.211, 1.1.1.35
   (S)-3-Hydroxydodecanoyl-CoA + NAD+ → 3-Oxododecanoyl-CoA + H+ + NADH  (cytosol)

24. 3-ketoacyl-CoA thiolase
   3-Oxododecanoyl-CoA + CoA → Acetyl-CoA + Decanoyl-CoA (n-C10:0CoA)  (cytosol)

25. Acetyl-CoA ACP transacylase, EC 2.3.1.-, 2.3.1.179, 2.3.1.180
   Acyl carrier protein + Acetyl-CoA → Acetyl-ACP + CoA  (cytosol)

26. Beta-ketoacyl-ACP synthase, EC 2.3.1.-, 2.3.1.179, 2.3.1.180
   Acetyl-ACP + H+ + Malonyl-[acyl-carrier protein] → Acyl carrier protein + Acetoacetyl-ACP + CO2  (cytosol)

27. Malonyl-CoA-ACP transacylase, EC 2.3.1.-, 2.3.1.0, 2.3.1.39
   Acyl carrier protein + Malonyl CoA C24H33N7O19P3S → CoA + Malonyl-[acyl-carrier protein]  (cytosol)

28. Malonyl-ACP decarboxylase, EC 2.3.1, 4.1.1.87
   H+ + Malonyl-[acyl-carrier protein] → Acetyl-ACP + CO2  (cytosol)

29. 3-hydroxy-myristoyl-ACP synthesis
   Dodecanoyl-ACP (n-C12:0ACP) + 2 H+ + Malonyl-[acyl-carrier protein] + NADPH → (R)-3-Hydroxytetradecanoyl-[acyl-carrier protein] + Acyl carrier protein + CO2 + NADP+  (cytosol)

30. Fatty acid biosynthesis (n-C16:0)
   Acetoacetyl-ACP + 20 H+ + 6 Malonyl-[acyl-carrier protein] + 14 NADPH → 6 Acyl carrier protein + 6 CO2 + 7 H2O + 14 NADP+ + Palmitoyl-ACP (n-C16:0ACP)  (cytosol)

31. Phosphatidic acid synthase (Ecoli)
   Glycerol 3-phosphate + 0.14 Cis-hexadec-9-enoyl-[acyl-carrier protein] (n-C16:1) + 0.04 Myristoyl-ACP (n-C14:0ACP) + Cis-octadec-11-enoyl-[acyl-carrier protein] (n-C18:1) + 0.72 Palmitoyl-ACP (n-C16:0ACP) + 0.1 Cis-tetradec-7-enoyl-[acyl-carrier protein] (n-C14:1) → 2 Acyl carrier protein + 0.02 Phosphatidate (E.coli)  (cytosol)

32. CDP-Diacylglycerol synthetase (Ecoli)
   CTP C9H12N3O14P3 + H+ + 0.02 Phosphatidate (E.coli) → 0.02 CDPdiacylglycerol (E coli) + Diphosphate  (cytosol)

33. Phosphatidylserine syntase (Ecoli)
   0.02 CDPdiacylglycerol (E coli) + L-Serine → CMP C9H12N3O8P + H+ + 0.02 Phosphatidylserine (Ecoli)  (cytosol)

34. Phosphatidylserine decarboxylase (Ecoli), EC 4.1.1.65
   H+ + 0.02 Phosphatidylserine (Ecoli) → CO2 + 0.02 Phosphatidylethanolamine (ecoli)  (cytosol)

35. CDP-Diacylglycerol pyrophostatase (Ecoli)
   0.02 CDPdiacylglycerol (E coli) + H2O → CMP C9H12N3O8P + 2 H+ + 0.02 Phosphatidate (E.coli)  (cytosol)

36. Phosphatidylglycerol synthase (Ecoli)
   0.02 CDPdiacylglycerol (E coli) + Glycerol 3-phosphate → CMP C9H12N3O8P + H+ + 0.02 Phosphatidylglycerophosphate (Ecoli)  (cytosol)

37. Phosphatidylglycerol phosphate phosphatase (Ecoli), EC 3.1.3.27
   H2O + 0.02 Phosphatidylglycerophosphate (Ecoli) → 0.02 Phosphatidylglycerol (Ecoli) + Phosphate  (cytosol)

38. Cardiolipin Synthase (E.coli)
   0.04 Phosphatidylglycerol (Ecoli) → 0.02 Cardiolipin (Ecoli) + Glycerol  (cytosol)

39. Fatty acid biosynthesis (n-C12:0)
   Acetoacetyl-ACP + 14 H+ + 4 Malonyl-[acyl-carrier protein] + 10 NADPH → 4 Acyl carrier protein + 4 CO2 + Dodecanoyl-ACP (n-C12:0ACP) + 5 H2O + 10 NADP+  (cytosol)

40. Fatty acid biosynthesis (n-C16:1)
   Acetoacetyl-ACP + 19 H+ + 6 Malonyl-[acyl-carrier protein] + 13 NADPH → 6 Acyl carrier protein + 6 CO2 + 7 H2O + Cis-hexadec-9-enoyl-[acyl-carrier protein] (n-C16:1) + 13 NADP+  (cytosol)

41. Beta-ketoacyl-ACP synthase (2), EC 2.3.1.180
   Acetyl-CoA + H+ + Malonyl-[acyl-carrier protein] → Acetoacetyl-ACP + CO2 + CoA  (cytosol)

42. Fatty acid biosynthesis (n-C14:0)
   Acetoacetyl-ACP + 17 H+ + 5 Malonyl-[acyl-carrier protein] + 12 NADPH → 5 Acyl carrier protein + 5 CO2 + 6 H2O + Myristoyl-ACP (n-C14:0ACP) + 12 NADP+  (cytosol)

43. Fatty acid biosynthesis (n-C18:1)
   Acetoacetyl-ACP + 22 H+ + 7 Malonyl-[acyl-carrier protein] + 15 NADPH → 7 Acyl carrier protein + 7 CO2 + 8 H2O + 15 NADP+ + Cis-octadec-11-enoyl-[acyl-carrier protein] (n-C18:1)  (cytosol)

44. Fatty acid biosynthesis (n-C14:1)
   Acetoacetyl-ACP + 16 H+ + 5 Malonyl-[acyl-carrier protein] + 11 NADPH → 5 Acyl carrier protein + 5 CO2 + 6 H2O + 11 NADP+ + Cis-tetradec-7-enoyl-[acyl-carrier protein] (n-C14:1)  (cytosol)

45. Acetyl-CoA C-acyltransferase (3-oxovaleryl-CoA)
   Acetyl-CoA + Propanoyl-CoA → 3-Ocopentanoyl-CoA + CoA  (cytosol)

46. 3-hydroxyacyl-CoA dehydrogenase (3-hydroxyacyl-CoA dehydrogenase (3-oxovaleryl-CoA))
   3-Ocopentanoyl-CoA + H+ + NADH → 3-Hydroxypentoyl-CoA + NAD+  (cytosol)

47. 3-hydroxyacyl-CoA dehydratase (3-hydroxypentanoyl-CoA)
   3-Hydroxypentoyl-CoA → H2O + Pent-2-enoyl-CoA  (cytosol)

48. Acetyl-CoA C-acetyltransferase, EC 2.3.1.9
   2 Acetyl-CoA → Acetoacetyl-CoA + CoA  (cytosol)

49. 3-hydroxyacyl-CoA dehydrogenase (acetoacetyl-CoA), EC 1.1.1.35
   Acetoacetyl-CoA + H+ + NADH → (S)-3-Hydroxybutanoyl-CoA + NAD+  (cytosol)

50. 3-hydroxyacyl-CoA dehydratase (3-hydroxybutanoyl-CoA), EC 4.2.1.150, 4.2.1.17, 4.2.1.55
   (S)-3-Hydroxybutanoyl-CoA → Crotonoyl-CoA + H2O  (cytosol)

51. Acyl-CoA dehydrogenase (butanoyl-CoA)
   Crotonoyl-CoA + FADH2 → Butanoyl-CoA + FAD  (cytosol)

52. Acyl-CoA dehydrogenase (butanoyl-CoA), EC 1.3.3.6, 1.3.8.1, 1.3.8.7
   Butanoyl-CoA + FAD → Crotonoyl-CoA + FADH2  (cytosol)

53. 3-hydroxyacyl-CoA dehydrogenase (acetoacetyl-CoA), EC 1.1.1.35
   (S)-3-Hydroxybutanoyl-CoA + NAD+ → Acetoacetyl-CoA + H+ + NADH  (cytosol)

54. 3-ketoacyl-CoA thiolase, EC 2.3.1.9
   Acetoacetyl-CoA + CoA → 2 Acetyl-CoA  (cytosol)

55. Acetyl-CoA C-acyltransferase (dodecanoyl-CoA) (r), EC 2.3.1.16, 2.3.1.9
   Acetyl-CoA + Dodecanoyl-CoA (n-C12:0CoA) → 3-Oxotetradecanoyl-CoA + CoA  (cytosol)

56. 3-ketoacyl-CoA thiolase
   3-Oxotetradecanoyl-CoA + CoA → Acetyl-CoA + Dodecanoyl-CoA (n-C12:0CoA)  (cytosol)

57. Acetyl-CoA C-acyltransferase (tetradecanoyl-CoA) (r), EC 2.3.1.155, 2.3.1.16, 2.3.1.9
   Acetyl-CoA + Tetradecanoyl-CoA (n-C14:0CoA) → 3-Oxohexadecanoyl-CoA + CoA  (cytosol)

58. 3-hydroxyacyl-CoA dehydrogenase (3-oxohexadecanoyl-CoA), EC 1.1.1.211, 1.1.1.35
   3-Oxohexadecanoyl-CoA + H+ + NADH → (S)-3-Hydroxyhexadecanoyl-CoA + NAD+  (cytosol)

59. 3-hydroxyacyl-CoA dehydrogenase (3-oxohexadecanoyl-CoA), EC 1.1.1.211, 1.1.1.35
   (S)-3-Hydroxyhexadecanoyl-CoA + NAD+ → 3-Oxohexadecanoyl-CoA + H+ + NADH  (cytosol)

60. 3-ketoacyl-CoA thiolase
   3-Oxohexadecanoyl-CoA + CoA → Acetyl-CoA + Tetradecanoyl-CoA (n-C14:0CoA)  (cytosol)

61. Acetyl-CoA carboxylase, EC 6.4.1.2
   Acetyl-CoA + ATP C10H12N5O13P3 + Bicarbonate → ADP C10H12N5O10P2 + H+ + Malonyl CoA C24H33N7O19P3S + Phosphate  (cytosol)

62. Acetyl-CoA:oxalate CoA-transferase
   Acetyl-CoA + Oxalate → Acetate + Oxalyl-CoA  (cytosol)

63. Acyl-CoA dehydrogenase (tetradecanoyl-CoA), EC 1.3.3.6, 1.3.8.7, 1.3.8.8
   FAD + Tetradecanoyl-CoA (n-C14:0CoA) → FADH2 + Trans-Tetradec-2-enoyl-CoA  (cytosol)

64. 3-hydroxyacyl-CoA dehydratase (3-hydroxyhexadecanoyl-CoA), EC 4.2.1.17, 4.2.1.74
   (S)-3-Hydroxyhexadecanoyl-CoA → H2O + Trans-Hexadec-2-enoyl-CoA  (cytosol)

65. Acyl-CoA dehydrogenase (dodecanoyl-CoA), EC 1.3.3.6, 1.3.8.7, 1.3.8.8
   Dodecanoyl-CoA (n-C12:0CoA) + FAD → Trans-Dodec-2-enoyl-CoA + FADH2  (cytosol)

66. 3-hydroxyacyl-CoA dehydrogenase (3-oxotetradecanoyl-CoA), EC 1.1.1.211, 1.1.1.35
   3-Oxotetradecanoyl-CoA + H+ + NADH → (S)-3-Hydroxytetradecanoyl-CoA + NAD+  (cytosol)

67. 3-hydroxyacyl-CoA dehydratase (3-hydroxytetradecanoyl-CoA), EC 4.2.1.17, 4.2.1.74
   (S)-3-Hydroxytetradecanoyl-CoA → H2O + Trans-Tetradec-2-enoyl-CoA  (cytosol)

68. 3-hydroxyacyl-CoA dehydrogenase (3-oxotetradecanoyl-CoA), EC 1.1.1.211, 1.1.1.35
   (S)-3-Hydroxytetradecanoyl-CoA + NAD+ → 3-Oxotetradecanoyl-CoA + H+ + NADH  (cytosol)

69. Acyl-CoA dehydrogenase (decanoyl-CoA), EC 1.3.99.3
   Decanoyl-CoA (n-C10:0CoA) + FAD → Trans-Dec-2-enoyl-CoA + FADH2  (cytosol)

70. Acyl-CoA dehydrogenase (octanoyl-CoA), EC 1.3.3.6, 1.3.8.7, 1.3.8.8
   FAD + Octanoyl-CoA (n-C8:0CoA) → FADH2 + Trans-Oct-2-enoyl-CoA  (cytosol)

71. Acyl-CoA dehydrogenase (hexanoyl-CoA), EC 1.3.99.3
   FAD + Hexanoyl-CoA (n-C6:0CoA) → FADH2 + Trans-Hex-2-enoyl-CoA  (cytosol)

72. Acyl-CoA dehydrogenase (hexadecanoyl-CoA), EC 1.3.3.6, 1.3.8.7, 1.3.8.8
   FAD + Palmitoyl-CoA (n-C16:0CoA) → FADH2 + Trans-Hexadec-2-enoyl-CoA  (cytosol)

73. 3-hydroxyacyl-CoA dehydratase (3-hydroxyoctadecanoyl-CoA), EC 4.2.1.134, 4.2.1.17
   (S)-3-Hydroxyoctadecanoyl-CoA → H2O + Trans-Octadec-2-enoyl-CoA  (cytosol)

74. Acetyl-CoA acyltransferase (hexadecanoyl-CoA), (r)
   3-Oxooctadecanoyl-CoA + CoA → Acetyl-CoA + Palmitoyl-CoA (n-C16:0CoA)  (cytosol)

75. 3-hydroxyacyl-CoA dehydrogenase (3-oxooctadecanoyl-CoA), peroxisomal, EC 1.1.1.35
   3-Oxooctadecanoyl-CoA + H+ + NADH → (S)-3-Hydroxyoctadecanoyl-CoA + NAD+  (cytosol)

76. 3-hydroxyacyl-CoA dehydrogenase (3-oxooctadecanoyl-CoA), EC 1.1.1.35
   (S)-3-Hydroxyoctadecanoyl-CoA + NAD+ → 3-Oxooctadecanoyl-CoA + H+ + NADH  (cytosol)

Subsystem: Membrane Lipid Metabolism